A KEGG organism pathway
Organism: Peribacillus sedimenti (Prokaryotes > Bacteria > Bacilli > Peribacillus)
Projected from a reference pathway through KEGG orthologs, so not all of it need apply to this organism.
Only part of this genome's gene assignments is listed here.

Reaction sequence 1 (genes listed for only part of it):
1) UDP <=> dUDP. Reaction R02018.
2) dUDP <=> dUTP. ATP + dUDP <=> ADP + dUTP (R02331, EC 2.7.4.6). Catalysed by nucleoside-diphosphate kinase: ndk (V1500_05470), ndk (V1500_18075).
3) dUTP => dUMP. Reaction R02100.
4) dUMP => dTMP. Reaction R02101 or R06613.
5) dTMP => dTDP. ATP + dTMP <=> ADP + dTDP (R02094, EC 2.7.4.9). Catalysed by dTMP kinase: tmk (V1500_00185).
6) dTDP <=> dTTP. ATP + dTDP <=> ADP + dTTP (R02093, EC 2.7.4.6). Catalysed by nucleoside-diphosphate kinase: ndk.

Reaction sequence 2 (genes listed for only part of it):
1) IMP => N6-(1,2-Dicarboxyethyl)-AMP. Reaction R01135.
2) N6-(1,2-Dicarboxyethyl)-AMP => AMP. N6-(1,2-Dicarboxyethyl)-AMP <=> Fumarate + AMP (R01083, EC 4.3.2.2). Catalysed by adenylosuccinate lyase: purB (V1500_02240).
3) AMP <=> ADP. Reaction R00127 or R00333.
4) ADP <=> ATP. ATP + NDP <=> ADP + Nucleoside triphosphate (R00331, EC 2.7.4.6). Catalysed by nucleoside-diphosphate kinase: ndk.

Reaction sequence 3 (genes listed for only part of it):
1) IMP => Xanthosine 5'-phosphate. Reaction R01130.
2) Xanthosine 5'-phosphate => GMP. ATP + Xanthosine 5'-phosphate + Ammonia <=> AMP + Diphosphate + GMP (R01230, EC 6.3.5.2). Catalysed by GMP synthase (glutamine-hydrolysing): guaA (V1500_02180). Alternatively: ATP + Xanthosine 5'-phosphate + L-Glutamine + H2O <=> AMP + Diphosphate + GMP + L-Glutamate (R01231, EC 6.3.5.2). Catalysed by GMP synthase (glutamine-hydrolysing): guaA.
3) GMP <=> GDP. ATP + GMP <=> ADP + GDP (R00332, EC 2.7.4.8). Catalysed by guanylate kinase: gmk (V1500_09765).
4) GDP <=> GTP. ATP + GDP <=> ADP + GTP (R00330, EC 2.7.4.6). Catalysed by nucleoside-diphosphate kinase: ndk.

Reaction sequence 4 (genes listed for only part of it):
1) ADP => dADP. Reaction R02017.
2) dADP <=> dATP. ATP + dADP <=> ADP + dATP (R01137, EC 2.7.4.6). Catalysed by nucleoside-diphosphate kinase: ndk.
3) New starting compound: GDP => dGDP. Reaction R02019.
4) dGDP <=> dGTP. ATP + dGDP <=> ADP + dGTP (R01857, EC 2.7.4.6). Catalysed by nucleoside-diphosphate kinase: ndk.
5) New starting compound: CDP => dCDP. Reaction R02024.
6) dCDP <=> dCTP. ATP + dCDP <=> ADP + dCTP (R02326, EC 2.7.4.6). Catalysed by nucleoside-diphosphate kinase: ndk.
7) New starting compound: UDP <=> dUDP. Reaction R02018.
8) dUDP <=> dUTP. Reaction R02331 (ndk), as in step 2 of reaction sequence 1.

Reaction sequence 5 (genes listed for only part of it):
1) UMP <=> UDP. ATP + UMP <=> ADP + UDP (R00158, EC 2.7.4.22). Catalysed by uridylate kinase: pyrH (V1500_10210).
2) UDP <=> UTP. ATP + UDP <=> ADP + UTP (R00156, EC 2.7.4.6). Catalysed by nucleoside-diphosphate kinase: ndk.
3) UTP => CTP. Reaction R00571 or R00573.
4) CTP <=> CDP. ATP + CDP <=> ADP + CTP (R00570, EC 2.7.4.6). Catalysed by nucleoside-diphosphate kinase: ndk.

Further reactions:
  Inosine <=> Hypoxanthine. Inosine + Orthophosphate <=> Hypoxanthine + alpha-D-Ribose 1-phosphate (R01863, EC 2.4.2.1). Catalysed by purine-nucleoside phosphorylase: deoD (V1500_17415).
  Hypoxanthine => Xanthine. Hypoxanthine + NAD+ + H2O <=> Xanthine + NADH + H+ (R01768, EC 1.17.1.4). Catalysed by xanthine dehydrogenase molybdenum-binding subunit: pucD (V1500_03100), V1500_13700.
  Guanosine <=> Guanine. Guanosine + Orthophosphate <=> Guanine + alpha-D-Ribose 1-phosphate (R02147, EC 2.4.2.1). Catalysed by purine-nucleoside phosphorylase: deoD.
  Hypoxanthine => IMP. IMP + Diphosphate <=> Hypoxanthine + 5-Phospho-alpha-D-ribose 1-diphosphate (R01132, EC 2.4.2.8). Catalysed by hypoxanthine phosphoribosyltransferase: hpt (V1500_00395).
  GMP => IMP. IMP + Ammonia + NADP+ <=> GMP + NADPH + H+ (R01134, EC 1.7.1.7). Catalysed by GMP reductase: guaC (V1500_15775).
  Deoxyguanosine <=> Guanine. Deoxyguanosine + Orthophosphate <=> Guanine + 2-Deoxy-D-ribose 1-phosphate (R01969, EC 2.4.2.1). Catalysed by purine-nucleoside phosphorylase: deoD.
  Guanine => GMP. GMP + Diphosphate <=> Guanine + 5-Phospho-alpha-D-ribose 1-diphosphate (R01229, EC 2.4.2.8). Catalysed by hypoxanthine phosphoribosyltransferase: hpt.
  dGMP <=> dGDP. ATP + dGMP <=> ADP + dGDP (R02090, EC 2.7.4.8). Catalysed by guanylate kinase: gmk.
  Uracil => UMP. UMP + Diphosphate <=> Uracil + 5-Phospho-alpha-D-ribose 1-diphosphate (R00966, EC 2.4.2.9). Catalysed by uracil phosphoribosyltransferase: upp (V1500_23800); pyrimidine operon attenuation protein / uracil phosphoribosyltransferase: pyrR (V1500_09695).
  Uridine => UMP. ATP + Uridine <=> ADP + UMP (R00964, EC 2.7.1.48). Catalysed by uridine kinase: udk (V1500_19475).
  Uridine => UMP. GTP + Uridine <=> GDP + UMP (R00968, EC 2.7.1.48). Catalysed by uridine kinase: udk.
  Uridine <=> Uracil. Uridine + Orthophosphate <=> Uracil + alpha-D-Ribose 1-phosphate (R01876, EC 2.4.2.2). Catalysed by pyrimidine-nucleoside phosphorylase: V1500_18430.
  Cytidine => CMP. ATP + Cytidine <=> ADP + CMP (R00513, EC 2.7.1.48). Catalysed by uridine kinase: udk.
  CMP <=> CDP. ATP + CMP <=> ADP + CDP (R00512, EC 2.7.4.25). Catalysed by CMP/dCMP kinase: cmk (V1500_18160).
  Cytidine => CMP. GTP + Cytidine <=> GDP + CMP (R00517, EC 2.7.1.48). Catalysed by uridine kinase: udk.
  Cytidine <=> Cytosine. Cytidine + Orthophosphate <=> Cytosine + alpha-D-Ribose 1-phosphate (R02296, EC 2.4.2.2). Catalysed by pyrimidine-nucleoside phosphorylase: V1500_18430.
  dUMP => dUDP. ATP + dUMP <=> ADP + dUDP (R02098, EC 2.7.4.9). Catalysed by dTMP kinase: tmk.
  Deoxycytidine => dCMP. ATP + Deoxycytidine <=> ADP + dCMP (R01666, EC 2.7.1.74). Catalysed by deoxyadenosine/deoxycytidine kinase: V1500_00105.
  dCMP <=> dCDP. ATP + dCMP <=> ADP + dCDP (R01665, EC 2.7.4.25). Catalysed by CMP/dCMP kinase: cmk.
  Thymidine <=> Thymine. Thymidine + Orthophosphate <=> Thymine + 2-Deoxy-D-ribose 1-phosphate (R01570, EC 2.4.2.2). Catalysed by pyrimidine-nucleoside phosphorylase: V1500_18430.
  Adenosine <=> Adenine. Adenosine + Orthophosphate <=> Adenine + alpha-D-Ribose 1-phosphate (R01561, EC 2.4.2.1). Catalysed by purine-nucleoside phosphorylase: deoD.
  Xanthine => Xanthosine 5'-phosphate. Xanthosine 5'-phosphate + Diphosphate <=> Xanthine + 5-Phospho-alpha-D-ribose 1-diphosphate (R02142, EC 2.4.2.8). Catalysed by hypoxanthine phosphoribosyltransferase: hpt.
  Xanthosine <=> Xanthine. Xanthosine + Orthophosphate <=> Xanthine + alpha-D-Ribose 1-phosphate (R02297, EC 2.4.2.1). Catalysed by purine-nucleoside phosphorylase: deoD.
  dIDP <=> dITP. ATP + dIDP <=> ADP + dITP (R03530, EC 2.7.4.6). Catalysed by nucleoside-diphosphate kinase: ndk.
  Deoxyinosine <=> Hypoxanthine. Deoxyinosine + Orthophosphate <=> Hypoxanthine + 2-Deoxy-D-ribose 1-phosphate (R02748, EC 2.4.2.1). Catalysed by purine-nucleoside phosphorylase: deoD.
  IDP <=> ITP. ATP + IDP <=> ADP + ITP (R00722, EC 2.7.4.6). Catalysed by nucleoside-diphosphate kinase: ndk.
  Deoxyadenosine => dAMP. ATP + Deoxyadenosine <=> ADP + dAMP (R02089, EC 2.7.1.76). Catalysed by deoxyadenosine/deoxycytidine kinase: V1500_00105.
  Deoxyadenosine <=> Adenine. Deoxyadenosine + Orthophosphate <=> Adenine + 2-Deoxy-D-ribose 1-phosphate (R02557, EC 2.4.2.1). Catalysed by purine-nucleoside phosphorylase: deoD.

The pathway described above: Nucleotide metabolism - Peribacillus sedimenti
KEGG pathway pesi01232
Class: Pathway map

Modules complete in this genome:
  Adenine ribonucleotide biosynthesis, IMP => ADP,ATP (M00049)
  Pyrimidine deoxyribonucleotide biosynthesis, UDP => dTTP (M00938)
